Lactobacillus paracasei subsp. paracasei Lpp226 (Tjmoutinho/Lactobacillus), a genome-scale metabolic model of Lacticaseibacillus paracasei subsp. paracasei Lpp226: subsystems with one or two reactions
The model file names no subsystems; reactions are grouped by the subsystem or pathway that their identifiers have in BiGG, VMH, KEGG or MetaCyc, so a group may be only a fragment of its pathway.

Biosynthesis of siderophore group nonribosomal peptides
- H2O + Isochorismate -> Pyruvate + 2,3-Dihydroxy-2,3-dihydrobenzoate in the cytosol. Isochorismate pyruvate-hydrolase (EC 3.3.2.1), encoded by 1256226_._3_._peg_._609.

Limonene and pinene degradation
- H2O + NAD + trans-2-Methyl-5-isopropylhexa-2,5-dienal <-> NADH + 2 H+ + trans-2-Methyl-5-isopropylhexa-2,5-dienoic acid in the cytosol. trans-2-Methyl-5-isopropylhexa-2,5-dienal dehydrogenase (EC 1.2.1.-), encoded by 1256226_._3_._peg_._273.
- H2O + NAD + cis-2-Methyl-5-isopropylhexa-2,5-dienal <-> NADH + 2 H+ + cis-2-Methyl-5-isopropylhexa-2,5-dienoic acid in the cytosol. cis-2-Methyl-5-isopropylhexa-2,5-dienal dehydrogenase (EC 1.2.1.-), encoded by 1256226_._3_._peg_._273.

S-adenosyl-L-methionine cycle I
- S-Ribosylhomocysteine -> Homocysteine + 4-5-dihydroxy-2-3-pentanedione in the cytosol. S-ribosylhomocysteine lyase (EC 4.4.1.21), encoded by 1256226_._3_._peg_._64.

superpathway of purines degradation in plants
- H2O + H+ + Guanosine <-> NH3 + Xanthosine in the cytosol. Guanosine aminohydrolase (EC 3.5.4.15), encoded by 1256226_._3_._peg_._2650.

glycerol-3-phosphate to cytochrome bo oxidase electron transfer
- Glycerol-3-phosphate + Ubiquinone-8 -> Glycerone-phosphate + Ubiquinol-8 in the cytosol. sn-glycerol 3-phosphate:ubiquinone-8 oxidoreductase (EC 1.1.5.3, 1.1.99.5), encoded by 1256226_._3_._peg_._174.
- Glycerol-3-phosphate + 2-Demethylmenaquinone 8 -> Glycerone-phosphate + 2-Demethylmenaquinol 8 in the cytosol. anaerobic glycerol-3-phosphate dehydrogenase (EC 1.1.5.3, 1.1.99.5), encoded by 1256226_._3_._peg_._174.

superpathway of (Kdo)2-lipid A biosynthesis
- D-Arabinose5-phosphate <-> D-Ribulose5-phosphate in the cytosol. D-arabinose-5-phosphate aldose-ketose-isomerase (EC 5.3.1.13), encoded by 1256226_._3_._peg_._561.

(aminomethyl)phosphonate degradation
- H2O + PPi -> 2 Phosphate + H+ in the cytosol. diphosphate phosphohydrolase (EC 3.6.1.1), encoded by 1256226_._3_._peg_._1109 or 1256226_._3_._peg_._2597.

Phosphonate and phosphinate metabolism
- CTP + Ciliatine <-> PPi + H+ + CMPciliatine in the cytosol. CTP:ethanolamine-phosphate cytidylyltransferase (EC 2.7.7.14), encoded by 1256226_._3_._peg_._1957.

2-deoxy-D-glucose 6-phosphate degradation
- NAD + 2-Deoxy-D-gluconate <-> NADH + H+ + 3-Dehydro-2-deoxy-D-gluconate in the cytosol. 2-deoxy-D-gluconate 3-dehydrogenase (EC 1.1.1.125), encoded by 1256226_._3_._peg_._562.

pyruvate fermentation to opines
- H2O + NAD + beta-Alanopine <-> NADH + Pyruvate + H+ + beta-Alanine in the cytosol. N-(D-1-carboxyethyl)-beta-alanine:NAD+ oxidoreductase (beta-alanine-forming) (EC 1.5.1.26), encoded by 1256226_._3_._peg_._851.

Phenylalanine metabolism
- NAD + CoA + Acetaldehyde <-> NADH + Acetyl-CoA + H+ in the cytosol. acetaldehyde:NAD+ oxidoreductase (CoA-acetylating) (EC 1.2.1.10), encoded by 1256226_._3_._peg_._57.
- 2-Oxoglutarate + L-Phenylalanine <-> L-Glutamate + Phenylpyruvate in the cytosol. L-Phenylalanine:2-oxoglutarate aminotransferase (EC 2.6.1.1, 2.6.1.5, 2.6.1.57), encoded by (1256226_._3_._peg_._241 or 1256226_._3_._peg_._508) or (1256226_._3_._peg_._2648 or 1256226_._3_._peg_._2658).

Fatty Acid Degradation
- 2 Acetyl-CoA <-> CoA + Acetoacetyl-CoA in the cytosol. Acetyl-CoA:acetyl-CoA C-acetyltransferase (EC 2.3.1.9), encoded by 1256226_._3_._peg_._2102 or 1256226_._3_._peg_._2102.
- NAD + 1-Alcohol <-> NADH + H+ + RCHO in the cytosol. primary_alcohol:NAD+ oxidoreductase (EC 1.1.1.1, 1.1.1.71), encoded by 1256226_._3_._peg_._1861 or 1256226_._3_._peg_._57.

Steroid biosynthesis
- S-Adenosyl-L-methionine + Cycloartenol <-> S-Adenosyl-homocysteine + H+ + 24-Methylenecycloartanol in the cytosol. rxn07312 (EC 2.1.1.41), encoded by 1256226_._3_._peg_._850.
- S-Adenosyl-L-methionine + Zymosterol <-> S-Adenosyl-homocysteine + H+ + Fecosterol in the cytosol. S-Adenosyl-L-methionine:zymosterol C-methyltransferase (EC 2.1.1.41), encoded by 1256226_._3_._peg_._850.

fructan biosynthesis
- 2 Sucrose <-> D-Glucose + 1F-beta-D-Fructosylsucrose in the cytosol. sucrose:sucrose 1'-beta-D-fructosyltransferase (EC 2.4.1.99), encoded by 1256226_._3_._peg_._2085 or 1256226_._3_._peg_._631.

glycerol degradation I
- Glycerol [cytosol] <-> Glycerol [extracellular]. glycerol transport in/out via diffusion reversible, encoded by 1256226_._3_._peg_._175 or 1256226_._3_._peg_._30 or 1256226_._3_._peg_._3052.

citrate lyase activation
- ATP + Dephospho-CoA <-> Adenine + 2'-(5''-triphosphoribosyl)-3'-dephospho-CoA in the cytosol. ATP:3'-dephospho-CoA 5-triphosphoribosyltransferase (EC 2.4.2.52, 2.7.8.25), encoded by 1256226_._3_._peg_._646.

Clavulanic acid biosynthesis
- L-Arginine + Glyceraldehyde3-phosphate <-> Phosphate + H+ + L-N2-(2-Carboxyethyl)arginine in the cytosol. rxn03762 (EC 2.5.1.66), encoded by 1256226_._3_._peg_._2717.

Synthesis and degradation of ketone bodies
- H2O + Acetyl-CoA + Acetoacetyl-CoA -> CoA + H+ + HMG-CoA in the cytosol. acetyl-CoA:acetoacetyl-CoA C-acetyltransferase (thioester-hydrolysing, carboxymethyl-forming) (EC 2.3.3.10, 4.1.3.5), encoded by 1256226_._3_._peg_._2104.

Arachidonic acid metabolism
- 2 GSH + 15(S)-HPETE <-> H2O + Oxidized glutathione + 15(S)-HETE in the cytosol. Glutathione: 15-HPETE oxidoreductase (EC 1.11.1.9), encoded by 1256226_._3_._peg_._2737.
- 2 GSH + 5(S)-HPETE <-> H2O + Oxidized glutathione + 5-HETE in the cytosol. Glutathione: 5-HPETE oxidoreductase (EC 1.11.1.9), encoded by 1256226_._3_._peg_._2737.

Ether lipid metabolism
- CMP + 2 H+ + Plasmenylethanolamine <-> CDPethanolamine + 1-Alkenyl-2-acylglycerol in the cytosol. rxn07261 (EC 2.7.8.1), encoded by 1256226_._3_._peg_._1523.
- CDPethanolamine + 1-Alkyl-2-acylglycerol <-> CMP + 2 H+ + 1-Alkyl-2-acylglycerophosphoethanolamine in the cytosol. CDPethanolamine:1-alkyl-2-acylglycerol ethanolaminephosphotransferase (EC 2.7.8.1), encoded by 1256226_._3_._peg_._1523.

Lipoic acid metabolism
- ATP + Lipoate <-> PPi + Lipoyl-AMP in the cytosol. ATP:lipoate adenylyltransferase (EC 2.7.7.63), encoded by 1256226_._3_._peg_._741.

succinoglycan biosynthesis
- UDP-galactose + Undecaprenylphosphate <-> UMP + alpha-D-Galactosyl-diphosphoundecaprenol in the cytosol. UDP galactose:undecaprenyl-phosphate galactose phosphotransferase (EC 2.7.8.6), encoded by 1256226_._3_._peg_._2957.

Selenocompound metabolism
- H+ + Selenophosphate + L-Seryl-tRNA(Sec) <-> Phosphate + L-Selenocysteinyl-tRNA(Sec) in the cytosol. selenophosphate:L-seryl-tRNASec selenium transferase (EC 2.9.1.1), encoded by 1256226_._3_._peg_._1670.

superoxide radicals degradation
- 2 H+ + 2 O2- -> O2 + H2O2 in the cytosol. Superoxide:superoxide oxidoreductase (EC 1.15.1.1), encoded by 1256226_._3_._peg_._1547.

Polycyclic aromatic hydrocarbon degradation
- H2O + NAD + 1-Hydroxy-2-naphthaldehyde <-> NADH + 2 H+ + 1-Hydroxy-2-naphthoate in the cytosol. rxn03921 (EC 1.2.1.-), encoded by 1256226_._3_._peg_._273.
- H2O + NAD + o-Formylbenzoic acid <-> NADH + 2 H+ + Phthalate in the cytosol. 2-formylbenzoate:NAD+ oxidoreductase (EC 1.2.1.78), encoded by 1256226_._3_._peg_._273.

Lysine degradation
- 2-Oxo-6-aminocaproate -> H2O + H+ + delta1-Piperideine-2-carboxylate in the cytosol. 6-Amino-2-oxohexanoate cyclation, no gene assigned.
- H2O + NADP + Lysopine <-> NADPH + Pyruvate + L-Lysine + H+ in the cytosol. N2-(D-1-carboxylethyl)-L-lysine:NADP+ oxidoreductase (L-lysine-forming) (EC 1.5.1.16), encoded by 1256226_._3_._peg_._2081.

Flavone and flavonol biosynthesis
- S-Adenosyl-L-methionine + Apigenin <-> S-Adenosyl-homocysteine + H+ + Acacetin in the cytosol. S-Adenosyl-L-methionine:5,7,4'-trihydroxyflavone 4'-O-methyltransferase (EC 2.1.1.75), encoded by 1256226_._3_._peg_._453.

rubber biosynthesis
- Isopentenyldiphosphate + Farnesyldiphosphate -> PPi + H+ + trans,trans,cis-Geranylgeranyl diphosphate in the cytosol. Farnesyl diphosphate:Isopentenyl diphosphate farnesyl cistransferase (EC 2.5.1.-), encoded by 1256226_._3_._peg_._1082.

Nitrogen metabolism
- H2O + NADP + Nitrite <-> NADPH + H+ + Nitrate in the cytosol. nitrite:NADP+ oxidoreductase (EC 1.7.1.2, 1.7.1.3), encoded by 1256226_._3_._peg_._2330.

sophoraflavanone G biosynthesis
- DMAPP + Leachianone G <-> PPi + H+ + Sophoraflavanone G in the cytosol. dimethylallyl-diphosphate:leachianone-G 2''-dimethylallyltransferase (EC 2.5.1.71), encoded by 1256226_._3_._peg_._1927.

glycerol degradation V
- Phosphoenolpyruvate + Glycerone <-> Pyruvate + Glycerone-phosphate in the cytosol. Phosphoenolpyruvate:glycerone phosphotransferase (EC 2.7.1.121), encoded by 1256226_._3_._peg_._1311 or 1256226_._3_._peg_._1311 or 1256226_._3_._peg_._1310 or 1256226_._3_._peg_._1309.

heterolactic fermentation
- NAD + 6-Phospho-D-gluconate <-> NADH + CO2 + D-Ribulose5-phosphate in the cytosol. rxn11040 (EC 1.1.1.343, 1.1.1.44), encoded by 1256226_._3_._peg_._1951 or 1256226_._3_._peg_._2556.

ATP biosynthesis
- ADP [cytosol] + Phosphate [cytosol] + 4 H+ [extracellular] <-> H2O [cytosol] + ATP [cytosol] + 3 H+ [cytosol]. F(1)-ATPase (EC 3.6.3.14, 7.1.2.2), encoded by (1256226_._3_._peg_._639 or 1256226_._3_._peg_._640) and 1256226_._3_._peg_._641 and 1256226_._3_._peg_._642 and 1256226_._3_._peg_._896 and 1256226_._3_._peg_._897.

D-Alanine metabolism
- L-Alanine <-> D-Alanine in the cytosol. alanine racemase (EC 5.1.1.1), encoded by 1256226_._3_._peg_._2707 or 1256226_._3_._peg_._2542.
- ATP + 2 D-Alanine -> ADP + Phosphate + H+ + Ala-Ala in the cytosol. D-AlanineD-Alanine ligase (ADP-forming) (EC 6.3.2.4), no gene assigned.

Lipopolysaccharide biosynthesis
- CTP + KDO -> PPi + H+ + CMP-KDO in the cytosol. CTP:3-deoxy-D-manno-octulosonate cytidylyltransferase (EC 2.7.7.38), encoded by 1256226_._3_._peg_._1081.

superpathway of methylglyoxal degradation
- D-Lactate + Ubiquinone-8 -> Pyruvate + Ubiquinol-8 in the cytosol. D-lactate dehydrogenase (EC 1.1.-.-, 1.1.2.4, 1.1.5.-), encoded by 1256226_._3_._peg_._1192 or 1256226_._3_._peg_._2337 or 1256226_._3_._peg_._507.

dibenzothiophene desulfurization
- H2O + 2'-Hydroxybiphenyl-2-sulfinate <-> Sulfite + 2-Biphenylol in the cytosol. 2'-hydroxybiphenyl-2-sulfinate sulfohydrolase (EC 3.13.1.3), encoded by 1256226_._3_._peg_._1675 or 1256226_._3_._peg_._545.

lactose degradation II
- H2O + 3-Ketolactose <-> beta-D-Glucose + 3-Keto-beta-D-galactose in the cytosol. 3-Ketolactose galactohydrolase (EC 3.2.1.23), encoded by 1256226_._3_._peg_._2299.

Carotenoid biosynthesis
- Violaxanthin <-> Neoxanthin in the cytosol. violaxanthin-neoxanthin isomerase (epoxide-opening) (EC 5.3.99.9), encoded by 1256226_._3_._peg_._483 or 1256226_._3_._peg_._995.
- 9'-cis-Neoxanthin <-> 9-cis-Violaxanthin in the cytosol. violaxanthin-neoxanthin isomerase (epoxide-opening) (EC 5.3.99.9), encoded by 1256226_._3_._peg_._483 or 1256226_._3_._peg_._995.

Cyanoamino acid metabolism
- (Z)-Phenylacetaldehyde oxime <-> H2O + Benzyl cyanide in the cytosol. (Z)-phenylacetaldehyde-oxime hydro-lyase (EC 4.99.1.7), encoded by 1256226_._3_._peg_._2707.

ophiobolin F biosynthesis
- Isopentenyldiphosphate + Geranylgeranyl diphosphate -> PPi + H+ + pendp in the cytosol. geranylgeranyl-diphosphate:isopentenyl-diphosphate transtransferase (EC 2.5.1.81), encoded by (1256226_._3_._peg_._1035 or 1256226_._3_._peg_._518) or 1256226_._3_._peg_._1036.

Metabolism of xenobiotics by cytochrome P450
- NADH + H+ + Chloral hydrate <-> H2O + NAD + Trichloroethanol in the cytosol. Trichloroethanol:NAD+ oxidoreductase (EC 1.1.1.1), encoded by 1256226_._3_._peg_._1861 or 1256226_._3_._peg_._57.

Glycosphingolipid biosynthesis - ganglio series
- CMP-N-acetylneuraminate + GM3 <-> CMP + H+ + GD3 in the cytosol. CMP-N-acetylneuraminate:alpha-N-acetylneuraminyl-2,3-beta-D-galactoside alpha-2,8-N-acetylneuraminyltransferase (EC 2.4.99.8), encoded by 1256226_._3_._peg_._1906.
- H2O + GM1 <-> Galactose + GM2 in the cytosol. D-Galactosyl-N-acetyl-D-galactosaminyl-(N-acetylneuraminyl)-D- galactosyl-D-glucosylceramide galactohydrolase (EC 3.2.1.23), encoded by 1256226_._3_._peg_._2299.

Benzoate degradation
- H+ + 4-Carboxymuconolactone -> CO2 + 3-oxoadipate-enol-lactone in the cytosol. 4-Carboxymuconolactone carboxy-lyase (EC 4.1.1.44), encoded by 1256226_._3_._peg_._1466 or 1256226_._3_._peg_._941.
- H2O + NAD + CO2 + Quinol -> NADH + O2 + 2 H+ + 4-Hydroxybenzoate in the cytosol. 4-hydroxybenzoate,NADH:oxygen oxidoreductase (1-hydroxylating, decarboxylating) (EC 1.14.13.64), no gene assigned.

long-chain fatty acid activation
- ATP + CoA + ocdca -> PPi + AMP + H+ + strcoa in the cytosol. acyl-coenzyme A ligase (EC 6.2.1.3), encoded by 1256226_._3_._peg_._2122.
- ATP + CoA + Myristic acid -> PPi + AMP + H+ + Myristoyl-CoA in the cytosol. acyl-coenzyme A ligase (EC 6.2.1.3), encoded by 1256226_._3_._peg_._2122.

vicianin bioactivation
- Mandelonitrile + Vicianose <-> H2O + (R)-Vicianin in the cytosol. rxn02604 (EC 3.2.1.119), encoded by 1256226_._3_._peg_._574.

L-lysine biosynthesis V
- NADPH + H+ + N2-Acetyl-L-aminoadipyl-delta-phosphate -> NADP + Phosphate + N2-Acetyl-L-aminoadipate semialdehyde in the cytosol. rxn04658 (EC 1.2.1.-), encoded by 1256226_._3_._peg_._273.

superpathway of cytosolic glycolysis (plants), pyruvate dehydrogenase and TCA cycle
- NAD + CoA + 2-Oxoglutarate <-> NADH + CO2 + Succinyl-CoA in the cytosol. 2-Oxoglutarate dehydrogenase complex (EC 1.2.1.M9, 1.2.4.2, 1.8.1.4), encoded by 1256226_._3_._peg_._1300.

Drug metabolism - other enzymes
- PRPP + 5-FU <-> PPi + 5-Fluorouridine monophosphate in the cytosol. 5-fluorouridine monophosphate:diphosphate phospho-alpha-D-ribosyl-transferase (EC 2.4.2.10), encoded by 1256226_._3_._peg_._2019.
- H2O + H+ + 5'-Deoxy-5-fluorocytidine <-> NH3 + Doxifluridine in the cytosol. 5'-deoxy-5-fluorocytidine aminohydrolase (EC 3.5.4.5), encoded by 1256226_._3_._peg_._1909.

C5-Branched dibasic acid metabolism
- CO2 + 2-Oxobutyrate <-> H+ + Methyloxaloacetate in the cytosol. methyloxaloacetate carboxy-lyase (2-oxobutanoate-forming) (EC 4.1.1.3), encoded by 1256226_._3_._peg_._1527.

Tyrosine metabolism
- O2 + 2 p-hydroxyphenylpyruvate <-> 2 CO2 + 2 4-Hydroxyphenylacetate in the cytosol. 4-Hydroxyphenylpyruvate:oxygen oxidoreductase (decarboxylating) (EC 1.2.3.13), encoded by 1256226_._3_._peg_._2106 or 1256226_._3_._peg_._492.
- NAD + 3,4-Dihydroxyphenylethyleneglycol <-> NADH + H+ + 3,4-Dihydroxymandelaldehyde in the cytosol. 3,4-Dihydroxyphenylethyleneglycol:NAD+ oxidoreductase (EC 1.1.1.1), encoded by 1256226_._3_._peg_._1861 or 1256226_._3_._peg_._57.

sedoheptulose bisphosphate bypass
- ATP + Sedoheptulose7-phosphate <-> ADP + H+ + Sedoheptulose 1,7-bisphosphate in the cytosol. ATP:Sedoheptulose 7-phosphate 1-phosphotransferase (EC 2.7.1.11), encoded by 1256226_._3_._peg_._826 or 1256226_._3_._peg_._933.

Polyketide sugar unit biosynthesis
- dTDP-4-amino-4,6-dideoxy-D-glucose <-> NH3 + dTDP-3-oxo-4,6-dideoxy-D-glucose in the cytosol. dTDP-4-amino-4,6-dideoxy-D-glucose ammonia-lyase(dTDP-3-oxo-4,6-dideoxy-D-glucose-forming) (EC 4.3.1.-), encoded by 1256226_._3_._peg_._1440.

pentose phosphate pathway (oxidative branch) I
- NADP + D-glucose-6-phosphate <-> NADPH + H+ + 6-phospho-D-glucono-1-5-lactone in the cytosol. D-glucose-6-phosphate:NADP+ 1-oxidoreductase (EC 1.1.1.363, 1.1.1.49), encoded by 1256226_._3_._peg_._55.

2'-deoxymugineic acid phytosiderophore biosynthesis
- 3 S-Adenosyl-L-methionine <-> 4 H+ + 3 5-Methylthioadenosine + Nicotianamine in the cytosol. S-adenosyl-L-methionine:S-adenosyl-L-methionine 3-amino-3-carboxypropyltransferase (EC 2.5.1.43), encoded by 1256226_._3_._peg_._1257.

superpathway of pentose and pentitol degradation
- D-Arabinonate <-> H2O + 2-Dehydro-3-deoxy-D-xylonate in the cytosol. D-Arabinonate hydro-lyase (EC 4.2.1.5), encoded by 1256226_._3_._peg_._1314.

superpathway of chorismate metabolism
- 1-4-Dihydroxy-2-naphthoate + Farnesylfarnesylgeraniol -> CO2 + PPi + 2-Demethylmenaquinol 8 in the cytosol. 1,4-dihydroxy-2-naphthoate octaprenyltransferase (EC 2.5.1.74), no gene assigned.
- S-Adenosyl-L-methionine + 2-Demethylmenaquinol 8 -> S-Adenosyl-homocysteine + H+ + Menaquinol 8 in the cytosol. S-adenosylmethione:2-demthylmenaquinole methyltransferase (menaquinone 8) (EC 2.1.1.163), no gene assigned.

poly(ribitol phosphate) wall teichoic acid biosynthesis I (B. subtilis)
- UDP-N-acetyl-D-mannosamine + Undecaprenyl diphospho N-acetyl-glucosamine -> UDP + N-Acetyl-beta-D-mannosaminyl-1,4-N-acetyl-D- glucosaminyldiphosphoundecaprenol in the cytosol. UDP-N-acetyl-D-mannosamine:N-acetyl-beta-D-glucosaminyldiphosphoundecaprenol beta-1,4-N-acetylmannosaminyltransferase (EC 2.4.1.187), no gene assigned.

enterobacterial common antigen biosynthesis
- UDP-N-acetylglucosamine + Undecaprenylphosphate -> UMP + Undecaprenyl diphospho N-acetyl-glucosamine in the cytosol. UDP-N-acetyl-D-glucosamine:undecaprenyl-phosphate N-acetyl-D-glucosamine phosphotransferase (EC 2.7.8.33), no gene assigned.